One subsystem of AGORA2 Escherichia coli 2875150, a genome-scale metabolic model of Escherichia coli 2875150, version 2.01: 17 reactions and 15 genes.

reaction | equation | compartment | EC | gene rule | PMID
1-deoxy-D-xylulose 5-phosphate synthase | Glyceraldehyde 3-phosphate + H+ + Pyruvate -> CO2 + 1-deoxy-D-xylulose 5-phosphate | cytosol | 4.1.3.37 | 1116036.3.841.peg | -
1-deoxy-D-xylulose reductoisomerase, reversible | 1-deoxy-D-xylulose 5-phosphate + H+ + NADPH <-> 2-C-methyl-D-erythritol 4-phosphate + NADP+ | cytosol | 1.1.1.267 | EC2875150_RS21470 or WP_000811923.1 | -
2-C-methyl-D-erythritol 4-phosphate cytidylyltransferase | 2-C-methyl-D-erythritol 4-phosphate + CTP + H+ -> 4-(cytidine 5-diphospho)-2-C-methyl-D-erythritol + Diphosphate | cytosol | 2.7.7.60 | WP_000246138.1 or EC2875150_RS08485 | -
4-(cytidine 5-diphospho)-2-C-methyl-D-erythritol kinase | 4-(cytidine 5-diphospho)-2-C-methyl-D-erythritol + ATP -> 2-phospho-4-(cytidine 5-diphospho)-2-C-methyl-D-erythritol + ADP + H+ | cytosol | 2.7.1.148 | EC2875150_RS16070 | -
2-C-methyl-D-erythritol 2,4-cyclodiphosphate synthase | 2-phospho-4-(cytidine 5-diphospho)-2-C-methyl-D-erythritol -> 2-C-methyl-D-erythritol 2,4-cyclodiphosphate + CMP | cytosol | 4.6.1.12 | EC2875150_RS08490 or WP_001219242.1 | -
2C-methyl-D-erythritol 2,4 cyclodiphosphate dehydratase | 2-C-methyl-D-erythritol 2,4-cyclodiphosphate + NADH -> 1-hydroxy-2-methyl-2-(E)-butenyl 4-diphosphate + H2O + NAD+ | cytosol | 1.17.7.1 | EC2875150_RS10545 | -
1-hydroxy-2-methyl-2-(E)-butenyl 4-diphosphate reductase (dmpp) | 1-hydroxy-2-methyl-2-(E)-butenyl 4-diphosphate + H+ + NADH -> Dimethylallyl diphosphate + H2O + NAD+ | cytosol | 1.17.1.2 | WP_001166395.1 or EC2875150_RS22145 | -
Dimethylallyl-diphosphate:aspulvinone-E dimethylallyltransferase | Aspulvinone E + 2 Dimethylallyl diphosphate <-> Aspulvinone H + 2 Diphosphate | cytosol | - | EC2875150_RS02095 | -
4-hydroxy-3-methylbut-2-enyl diphosphate reductase (NADP), reversible | 1-hydroxy-2-methyl-2-(E)-butenyl 4-diphosphate + H+ + NADPH <-> Dimethylallyl diphosphate + H2O + NADP+ | cytosol | 1.17.1.2 | WP_001166395.1 or EC2875150_RS22145 | -
dimethylallyl-diphosphate:leachianone-G 2-dimethylallyltransferase | Dimethylallyl diphosphate + Leachianone G <-> Diphosphate + Sophoraflavanone G | cytosol | - | EC2875150_RS01455 | -
dimethylallyl-diphosphate:naringenin 8-dimethylallyltransferase | Dimethylallyl diphosphate + Naringenin <-> Flavaprenin + Diphosphate | cytosol | - | EC2875150_RS02690 | -
1-hydroxy-2-methyl-2-(E)-butenyl 4-diphosphate reductase (ipdp) | 1-hydroxy-2-methyl-2-(E)-butenyl 4-diphosphate + H+ + NADH -> H2O + Isopentenyl diphosphate + NAD+ | cytosol | 1.17.1.2 | EC2875150_RS22145 or WP_001166395.1 | -
all-trans-Heptaprenyltransferase | all-trans-Heptaprenyl diphosphate + Isopentenyl diphosphate -> all-trans-Octaprenyl diphosphate + Diphosphate | cytosol | 2.5.1.90 | - | -
prenyl transferase | Farnesyl diphosphate + 4 Isopentenyl diphosphate -> all-trans-Heptaprenyl diphosphate + 4 Diphosphate | cytosol | 2.5.1.30 | - | -
isopentenyl-diphosphateNAD(P)+ oxidoreductase | 1-hydroxy-2-methyl-2-(E)-butenyl 4-diphosphate + H+ + NADPH -> H2O + Isopentenyl diphosphate + NADP+ | cytosol | 1.17.1.2 | EC2875150_RS22145 or WP_001166395.1 | -
S-prenyl-L-cysteine:oxygen oxidoreductase | H2O + O2 + Prenyl-L-cysteine -> L-cysteine + Hydrogen peroxide + Prenal | cytosol | - | WP_001295196.1 | -
solanesyl-diphosphate:4-hydroxybenzoate nonaprenyltransferase | 4-hydroxybenzoate + all-trans-Nonaprenyl diphosphate; solanesyl diphosphate <-> Nonaprenyl-4-hydroxybenzoate + Diphosphate | cytosol | - | EC2875150_RS02095 | -

Subsystem: Terpenoid backbone biosynthesis